A KEGG organism pathway
Organism: Paenibacillus sp. FSL R5-0912 (Prokaryotes > Bacteria > Bacilli > Paenibacillus)
The steps and any description are KEGG's general ones. This genome's genes are matched to them by orthology.

Reaction sequence 1:
1. UDP-glucose => UDP-glucuronate. UDP-glucose + H2O + 2 NAD+ <=> UDP-glucuronate + 2 NADH + 2 H+ (R00286, EC 1.1.1.22). Catalysed by UDPglucose 6-dehydrogenase: R50912_05145, R50912_25325, R50912_27325.
2. UDP-glucuronate <=> UDP-D-galacturonate (R01385, EC 5.1.3.6). Catalysed by UDP-glucuronate 4-epimerase: R50912_25330, R50912_27320.

Further reactions:
  L-Xylulose 5-phosphate => L-Ribulose 5-phosphate. L-Ribulose 5-phosphate <=> L-Xylulose 5-phosphate (R03244, EC 5.1.3.22). Catalysed by L-ribulose-5-phosphate 3-epimerase: R50912_23360.
  L-Ribulose 5-phosphate <=> D-Xylulose 5-phosphate (R05850, EC 5.1.3.4). Catalysed by L-ribulose-5-phosphate 4-epimerase: araD (R50912_33465).
  D-Glucuronolactone <=> D-Glucarate. D-Glucuronolactone + NAD+ + 2 H2O <=> D-Glucarate + NADH + H+ (R02957, EC 1.2.1.3). Catalysed by aldehyde dehydrogenase (NAD+): R50912_32580.
  2,5-Dioxopentanoate <=> 2-Oxoglutarate. 2,5-Dioxopentanoate + NADP+ + H2O <=> 2-Oxoglutarate + NADPH + H+ (R00264, EC 1.2.1.3). Catalysed by aldehyde dehydrogenase (NAD+): R50912_32580.
  D-Galacturonate => D-Galactaro-1,5-lactone. D-Galacturonate + NAD+ <=> D-Galactaro-1,5-lactone + NADH + H+ (R10841, EC 1.1.1.203). Catalysed by uronate dehydrogenase: R50912_24145.

Name of this pathway: Ascorbate and aldarate metabolism - Paenibacillus sp. FSL R5-0912
KEGG pathway paeq00053
Class: Metabolism > Carbohydrate metabolism

Modules complete in this genome:
  UDP-GlcA/GalA biosynthesis, UDP-Glc => UDP-GlcA => UDP-GalA (M00999)
